One subsystem of 774.13 (emmamglass/PATHGENN), a genome-scale metabolic model of Bartonella bacilliformis: 26 reactions and 20 genes.
The model file names no subsystems; reactions are grouped by the subsystem or pathway that their identifiers have in BiGG, VMH, KEGG or MetaCyc, so a group may be only a fragment of its pathway.
Gene identifiers with a prefix, such as bbk:BARBAKC583_1041, appear to be sequence matches in KEGG and can belong to other species.

1. HPROa, EC 1.5.1.2
   trans-4-Hydroxy-L-proline + NAD ⇌ 3-Hydroxy-L-1-pyrroline-5-carboxylate + NADH + 2 H+  (cytosol)
   Genes: bbk:BARBAKC583_1041 or aka:TKWG_11425

2. L-hydroxyproline dehydrogenase (NADP), EC 1.5.1.2
   NADP + trans-4-Hydroxy-L-proline ⇌ NADPH + 2 H+ + 3-Hydroxy-L-1-pyrroline-5-carboxylate  (cytosol)
   Genes: bbk:BARBAKC583_1041 or aka:TKWG_11425

3. L-erythro-4-Hydroxyglutamate:2-oxoglutarate aminotransferase, EC 2.6.1.1, 2.6.1.23
   (2S,4R)-2-amino-4-hydroxypentanedioate + 2-Oxoglutarate ⇌ (2R)-2-hydroxy-4-oxopentanedioate + L-Glutamate  (cytosol)
   Genes: bbk:BARBAKC583_0979

4. 2-N-acetyl-L-ornithine:2-oxoglutarate 5-aminotransferase, EC 2.6.1.11
   N-Acetylornithine + 2-Oxoglutarate ⇌ L-Glutamate + 2-Acetamido-5-oxopentanoate  (cytosol)
   Genes: bbk:BARBAKC583_1290

5. 2-N-acetyl-L-ornithine:L-glutamate N-acetyltransferase, EC 2.3.1.35
   L-Glutamate + N-Acetylornithine ⇌ Ornithine + N-Acetyl-L-glutamate  (cytosol)
   Genes: bbk:BARBAKC583_0363

6. L-Ornithine Ammonia-Lyase (Cyclizing; L-Proline-Forming), EC 4.3.1.12
   Ornithine → L-Proline + NH3  (cytosol)
   Genes: car:cauri_1343

7. 1-pyrroline-5-carboxylate reductase, EC 1.5.1.2
   L-Proline + NADP ⇌ 1-Pyrroline-5-carboxylate + NADPH + 2 H+  (cytosol)
   Genes: bbk:BARBAKC583_1041 or aka:TKWG_11425

8. 1-pyrroline-5-carboxylate reductase, EC 1.5.1.2
   NAD + L-Proline ⇌ NADH + 2 H+ + 1-Pyrroline-5-carboxylate  (cytosol)
   Genes: bbk:BARBAKC583_1041 or aka:TKWG_11425

9. Ornithine Decarboxylase, EC 4.1.1.17
   Ornithine + H+ → CO2 + Putrescine  (cytosol)
   Genes: bbk:BARBAKC583_1090

10. Carboxyspermidine:Nadp+ Oxidoreductase, EC 1.5.1.-, 1.5.1.43
   Putrescine + NADPH + H+ + L-Aspartate4-semialdehyde ⇌ (2S)-2-amino-5-[(3-aminopropyl)amino]pentanoate + H2O + NADP  (cytosol)
   Genes: mmaa:FR932_05520

11. carboxyspermidine carboxy-lyase (spermidine-forming), EC 4.1.1.-, 4.1.1.96
   (2S)-2-amino-5-[(3-aminopropyl)amino]pentanoate + H+ → Spermidine + CO2  (cytosol)
   Genes: bbk:BARBAKC583_0029

12. Putrescine:oxygen oxidoreductase (deaminating), EC 1.4.3.10, 1.4.3.22
   H2O + O2 + Putrescine → NH3 + H2O2 + 4-Aminobutanal  (cytosol)
   Genes: tpr:Tpau_0682

13. 4-Aminobutyraldehyde:NAD+ oxidoreductase, EC 1.2.1.3
   4-Aminobutanal + H2O + NADP ⇌ GABA + NADPH + 2 H+  (cytosol)
   Genes: bbk:BARBAKC583_0289

14. 1-pyrroline dehydrogenase, EC 1.2.1.-, 1.2.1.19, 1.2.1.3
   H2O + NAD + 4-Aminobutanal ⇌ NADH + 2 H+ + GABA  (cytosol)
   Genes: bbk:BARBAKC583_0289

15. Carbamoyl-phosphate:L-ornithine carbamoyltransferase, EC 2.1.3.3
   Ornithine + Carbamoylphosphate → Phosphate + H+ + Citrulline  (cytosol)
   Genes: bbk:BARBAKC583_1291

16. ACETYLGLUTKIN-RXN, EC 2.7.2.8
   N-Acetyl-L-glutamate + ATP ⇌ ADP + n-acetylglutamyl-phosphate  (cytosol)
   Genes: bbk:BARBAKC583_1326

17. N-Acetyl-G-Glutamyl-Phosphate Reductase, Irreversible, Mitochondrial, EC 1.2.1.38
   n-acetylglutamyl-phosphate + NADPH + H+ ⇌ 2-Acetamido-5-oxopentanoate + NADP + Phosphate  (cytosol)
   Genes: bbk:BARBAKC583_0628

18. Amino-Acid N-Acetyltransferase, EC 2.3.1.1
   Acetyl-CoA + L-Glutamate → CoA + H+ + N-Acetyl-L-glutamate  (cytosol)
   Genes: bbk:BARBAKC583_0363

19. ATP-L-glutamate 5-phosphotransferase, EC 2.7.2.11
   ATP + L-Glutamate ⇌ ADP + L-Glutamyl 5-phosphate  (cytosol)
   Genes: bbk:BARBAKC583_0318

20. Glutamate-5-Semialdehyde Dehydrogenase, Glyoxysome, EC 1.2.1.41
   L-Glutamyl 5-phosphate + NADPH + H+ → L-Glutamate5-semialdehyde + NADP + Phosphate  (cytosol)
   Genes: bbk:BARBAKC583_0319

21. 4-Guanidinobutanamide amidohydrolase, EC 3.5.1.4
   4-Guanidinobutanamide + H2O → 4-Guanidinobutanoate + NH3  (cytosol)
   Genes: lagg:B0E33_10030 or vei:Veis_0353

22. Carboxynorspermidine:Nadp+ Oxidoreductase, EC 1.5.1.-, 1.5.1.43
   L-Aspartate4-semialdehyde + 1,3-Propanediamine + NADPH + H+ ⇌ (2S)-2-amino-4-[(3-aminopropyl)amino]butanoate + H2O + NADP  (cytosol)
   Genes: mmaa:FR932_05520

23. carboxynorspermidine carboxy-lyase (norspermidine-forming), EC 4.1.1.-, 4.1.1.96
   (2S)-2-amino-4-[(3-aminopropyl)amino]butanoate + H+ → Bis(3-aminopropyl)amine + CO2  (cytosol)
   Genes: bbk:BARBAKC583_0029

24. N4-Acetylaminobutanal:NAD+ oxidoreductase, EC 1.2.1.3
   N4-Acetylaminobutanal + H2O + NAD ⇌ 4-Acetamidobutanoate + NADH + 2 H+  (cytosol)
   Genes: bbk:BARBAKC583_0289

25. Creatinine amidohydrolase, EC 3.5.2.10
   Creatinine + H2O ⇌ Creatine  (cytosol)
   Genes: bbk:BARBAKC583_1108

26. rxn05124, EC 1.4.3.-, 1.4.3.M3
   gamma-L-Glutamylputrescine + H2O + O2 → gamma-glutamyl-gamma-butyraldehyde + NH3 + H2O2  (cytosol)
   Genes: bbk:BARBAKC583_0296

Genes: bbk:BARBAKC583_1041, aka:TKWG_11425, car:cauri_1343, bbk:BARBAKC583_0979, lagg:B0E33_10030, vei:Veis_0353, bbk:BARBAKC583_0029, bbk:BARBAKC583_0319, mmaa:FR932_05520, bbk:BARBAKC583_0289, bbk:BARBAKC583_0628, bbk:BARBAKC583_1090, tpr:Tpau_0682, bbk:BARBAKC583_1290, bbk:BARBAKC583_1326, bbk:BARBAKC583_0363, bbk:BARBAKC583_1108, bbk:BARBAKC583_0296, bbk:BARBAKC583_0318, bbk:BARBAKC583_1291

Subsystem: Arginine and proline metabolism